S1SBMLmodel (stellaprins/Human1_RPE-PR): Mitochondrial transport - diffusion / artificial
Organism: Homo sapiens
11 reactions.

reaction | equation | compartment | EC | gene rule | PMID
CO2tm CO2 transport (diffusion), mitochondrial | CO2 [cytosol] <=> CO2 [mitochondrion] | several | - | - | -
H2Otm H2O transport, mitochondrial | H2O [cytosol] <=> H2O [mitochondrion] | several | - | - | -
O2tm O2 transport (diffusion) | Oxygen [cytosol] <=> Oxygen [mitochondrion] | several | - | - | -
GLYCtm glycerol transport | Glycerol [cytosol] <=> Glycerol [mitochondrion] | several | - | - | -
CYANtm Cyanide transport via diffusion | Cyanide ion [cytosol] <=> Cyanide ion [mitochondrion] | several | - | - | -
TCYNTtmB MitoCore Thiocyanate transport via diffusion (mitochondrial) | Thiocyanate [mitochondrion] + 0.82 Proton Motive Force [cytosol] <=> Thiocyanate [cytosol] + 0.82 Proton Motive Force [mitochondrion] | several | - | - | -
PCREATtmdiffirB MitoCore Phosphocreatine transport to/from mitochondria | Phosphocreatine [mitochondrion] + 0.82 Proton Motive Force [cytosol] <=> Phosphocreatine [cytosol] + 0.82 Proton Motive Force [mitochondrion] | several | - | - | -
r0838B MitoCore Ammonia free diffusion | Ammonia [cytosol] + 0.82 Proton Motive Force [cytosol] <=> Ammonia [mitochondrion] + 0.82 Proton Motive Force [mitochondrion] | several | - | - | -
CREATtmdiffir Creatine transport to/from mitochondria | Creatine [cytosol] <=> Creatine [mitochondrion] | several | - | - | -
r0941 Bicarbonate diffusion | HCO3- [cytosol] <=> HCO3- [mitochondrion] | several | - | - | -
Biomasst MitoCore Biomass pseudo transport | Biomass [cytosol] <=> Biomass [mitochondrion] | several | - | - | -